Tyrosine metabolism in Romboutsia timonensis
Subsystem of 1776391.3 (emmamglass/ProbioticsAndWomensHealth), a genome-scale metabolic model of Romboutsia timonensis. It holds 3 reactions and 5 genes.
The model file names no subsystems; reactions are grouped by the subsystem or pathway that their identifiers have in BiGG, VMH, KEGG or MetaCyc, so a group may be only a fragment of its pathway.
The model names genes by KEGG entries, such as pasa:BAOM_1155. These are probably homologs, not this organism's own genes.

reaction | equation | compartment | EC | gene rule | PMID
3,4-Dihydroxyphenylglycolaldehyde Reductase | 3,4-Dihydroxymandelaldehyde + NADH + H+ <-> 3,4-Dihydroxyphenylethyleneglycol + NAD | cytosol | 1.1.1.1 | pasa:BAOM_1155 or cthd:CDO33_11240 or psor:RSJ16_16125 | -
3,4-Dihydroxyphenylacetate:oxygen 2,3-oxidoreductase (decyclizing) | Homoprotocatechuate + O2 -> 5-Carboxymethyl-2-hydroxymuconic semialdehyde + H+ | cytosol | 1.13.11.15 | puf:UFO1_0609 or salq:SYNTR_2221 | -
4-Hydroxyphenylpyruvate:oxygen oxidoreductase (decarboxylating) | 2 p-hydroxyphenylpyruvate + O2 -> 2 4-Hydroxyphenylacetate + 2 CO2 | cytosol | 1.2.3.13 | - | -